One subsystem of AGORA2 Streptococcus pneumoniae GA54644, a genome-scale metabolic model of Streptococcus pneumoniae GA54644, version 2.01: 22 reactions and 15 genes.

- 2 ATP + L-glutamine + H2O + Bicarbonate -> 2 ADP + Carbamoyl phosphate + L-glutamate + 2 H+ + phosphate in the cytosol. Carbamoyl-Phosphate Synthase (Glutamine-Hydrolysing) (EC 6.3.5.5), encoded by 760859.3.1257_1.peg or 760859.3.1258_4.peg.
- L-aspartate + Carbamoyl phosphate -> N-Carbamoyl-L-aspartate + H+ + phosphate in the cytosol. aspartate carbamoyltransferase (EC 2.1.3.2), encoded by 760859.3.1259_5.peg.
- (S)-dihydroorotate + H2O <-> N-Carbamoyl-L-aspartate + H+ in the cytosol. Dihydroorotase (EC 3.5.2.3), encoded by 760859.3.1152_6.peg.
- ATP + L-glutamine + H2O + UTP -> ADP + CTP + L-glutamate + 2 H+ + phosphate in the cytosol. CTP Synthase (Glutamine) (EC 6.3.4.2), encoded by 760859.3.479_19.peg.
- (S)-dihydroorotate + Fumarate -> Orotate + Succinate in the cytosol. Fumarate dependent DHORD (EC 1.3.98.1), encoded by 760859.3.726_9.peg.
- Orotate + 5-Phospho-alpha-D-ribose 1-diphosphate -> Orotidine 5-phosphate + Diphosphate in the cytosol. Orotidine-5-phosphate pyrophosphate phosphoribosyltransferase (EC 2.4.2.10), encoded by 760859.3.663_13.peg.
- H+ + Orotidine 5-phosphate -> CO2 + UMP in the cytosol. Orotidine-5-Phosphate Decarboxylase (EC 4.1.1.23), encoded by 760859.3.662_14.peg.
- ATP + Uridine -> ADP + H+ + UMP in the cytosol. Uridine Kinase (ATP:Uridine) (EC 2.7.1.213, 2.7.1.48), encoded by SPAR118_RS09135.
- Cytidine + dCTP -> CMP + dCDP + H+ in the cytosol. cytidine kinase (dCTP:Cytidine) (EC 2.7.1.48), encoded by SPAR118_RS09135.
- Cytidine + dUTP -> CMP + dUDP + H+ in the cytosol. cytidine kinase (dUTP:Cytidine) (EC 2.7.1.48), encoded by SPAR118_RS09135.
- Cytidine + dATP -> CMP + dADP + H+ in the cytosol. cytidine kinase (dATP:Cytidine) (EC 2.7.1.48), encoded by SPAR118_RS09135.
- Cytidine + dGTP -> CMP + dGDP + H+ in the cytosol. cytidine kinase (dGTP:Cytidine) (EC 2.7.1.48), encoded by SPAR118_RS09135.
- Cytidine + dTTP -> CMP + dTDP + H+ in the cytosol. cytidine kinase (dTTP:Cytidine) (EC 2.7.1.48), encoded by SPAR118_RS09135.
- GTP + Uridine -> GDP + H+ + UMP in the cytosol. uridine kinase (GTP:Uridine) (EC 2.7.1.48), encoded by SPAR118_RS09135.
- ITP(3-) + Uridine -> H+ + IDP(3-) + UMP in the cytosol. uridine kinase (ITP:Uridine) (EC 2.7.1.48), encoded by SPAR118_RS09135.
- Uridine + UTP -> H+ + UDP + UMP in the cytosol. uridine kinase (UTP:Uridine) (EC 2.7.1.48), encoded by SPAR118_RS09135.
- dCTP + Uridine -> dCDP + H+ + UMP in the cytosol. uridine kinase (dCTP:Uridine) (EC 2.7.1.48), encoded by SPAR118_RS09135.
- dUTP + Uridine -> dUDP + H+ + UMP in the cytosol. uridine kinase (dUTP:Uridine) (EC 2.7.1.48), encoded by SPAR118_RS09135.
- dATP + Uridine -> dADP + H+ + UMP in the cytosol. uridine kinase (dATP:Uridine) (EC 2.7.1.48), encoded by SPAR118_RS09135.
- dGTP + Uridine -> dGDP + H+ + UMP in the cytosol. uridine kinase (dGTP:Uridine) (EC 2.7.1.48), encoded by SPAR118_RS09135.
- dTTP + Uridine -> dTDP + H+ + UMP in the cytosol. uridine kinase (dTTP:Uridine) (EC 2.7.1.48), encoded by SPAR118_RS09135.
- alpha-D-Ribose 5-phosphate + uracil <-> H2O + Pseudouridine 5-phosphate in the cytosol. yUMP synthetase (EC 4.2.1.70), encoded by (SPAR118_RS11075 and SPAR118_RS09145) or ((SPAR118_RS04925 or SPAR118_RS06635) and SPAR118_RS07800 and unknown genes and SPAR118_RS12260).

Subsystem: Pyrimidine synthesis